Galactose metabolism in an organism or community that the file does not name
Subsystem of SRR9206111.asm1 (Gibbons-Lab/2021_microbiome_course_data), a genome-scale metabolic model of an organism or community that the file does not name. It holds 5 reactions and 5 genes.
The model file names no subsystems; reactions are grouped by the subsystem or pathway that their identifiers have in BiGG, VMH, KEGG or MetaCyc, so a group may be only a fragment of its pathway.

1. Galactose-6-phosphate isomerase (GAL6PI)
   D-Galactose 6-phosphate <-> D-Tagatose 6-phosphate  (cytosol)
   Genes: k141_1172_350

2. CT6PT
   CTP + D-Tagatose 6-phosphate -> CDP + H+ + D-Tagatose 1,6-biphosphate  (cytosol)
   Genes: k141_919_9

3. UT6PT
   D-Tagatose 6-phosphate + UTP -> H+ + D-Tagatose 1,6-biphosphate + UDP  (cytosol)
   Genes: k141_919_9

4. Aldose 1-epimerase (galactose) (GALM2), EC 5.1.3.3
   Beta D-Galactose -> D-Galactose  (cytosol)
   Genes: k141_459_2 or k141_722_53

5. Raffinose galactohydrolase (RAFGH), EC 3.2.1.22
   H2O + Raffinose -> D-Galactose + Sucrose  (cytosol)
   Genes: k141_371_64